1441379.3 (emmamglass/PATHGENN): Riboflavin metabolism
Organism: Mycoplasmoides pneumoniae M29
3 reactions and 5 genes.
The model file names no subsystems; reactions are grouped by the subsystem or pathway that their identifiers have in BiGG, VMH, KEGG or MetaCyc, so a group may be only a fragment of its pathway.
Identifiers like tap:GZ22_01095 are KEGG genes, often of other species, which seem to stand in for this genome's matching genes.

1. 5-amino-6-(5-phosphoribitylamino)uracil phosphatase (rxn31834_c), EC 3.1.3.-, 3.1.3.104
   5-Amino-6--5-phosphoribitylaminouracil + H2O → 4--1-D-Ribitylamino-5-aminouracil + Phosphate  (cytosol)
   Genes: tap:GZ22_01095 or mgly:NCTC10194_00455 or clt:CM240_0372 or sje:AAV35_001515

2. ATP:riboflavin 5'-phosphotransferase (rxn32424_c), EC 2.7.1.26
   Riboflavin + ATP ⇌ FMN + ADP  (cytosol)
   Genes: mpn:MPN158

3. ATP:FMN adenylyltransferase (rxn33129_c), EC 2.7.7.2
   ATP + FMN → PPi + FAD  (cytosol)
   Genes: mpn:MPN158

Genes: tap:GZ22_01095, mgly:NCTC10194_00455, clt:CM240_0372, sje:AAV35_001515, mpn:MPN158